Cardiolipin Biosynthesis CL(14:1(11Z)/14:1(9Z)/18:1(11Z)/22:1(9Z)) (PW009644)

Organism: Saccharomyces cerevisiae S288C
Source: YMDB

Reactions of these enzymes among the pathway's metabolites:
1. PA(14:1(11Z)/14:1(9Z)) + Hydrogen Ion + Cytidine triphosphate => Pyrophosphate + CDP-DG(14:1(11Z)/14:1(9Z)); enzyme: Phosphatidate cytidylyltransferase (CDS1), Phosphatidate cytidylyltransferase, mitochondrial (TAM41)
2. CDP-DG(14:1(11Z)/14:1(9Z)) + Glycerol 3-phosphate => PGP(16:0/16:0) + Hydrogen Ion + Cytidine monophosphate; enzyme: CDP-diacylglycerol--glycerol-3-phosphate 3-phosphatidyltransferase (PGS1)
3. PGP(16:0/16:0) + water => phosphate + PG(16:0/16:0); enzyme: Phosphatidylglycerophosphatase GEP4, mitochondrial (GEP4)
4. PG(16:0/16:0) + CDP-DG(18:1(11Z)/22:1(9Z)) => Cytidine monophosphate + Hydrogen Ion + CL(14:1(11Z)/14:1(9Z)/18:1(11Z)/22:1(9Z)); enzyme: Cardiolipin synthase (CRD1)
5. CL(14:1(11Z)/14:1(9Z)/18:1(11Z)/22:1(9Z)) => 1-MLCL(0:0/16:0/16:0/16:0); enzyme: Cld1p (N1P9W4)
6. 2-MLCL(16:0/16:0/16:0/0:0) => CL(14:1(11Z)/14:1(9Z)/18:1(11Z)/22:1(9Z)); enzyme: Taz1p (N1NWI7)

Proteins:
Probable 1-acyl-sn-glycerol-3-phosphate acyltransferase (SLC1, YDL052C, P33333); Glycerol-3-phosphate O-acyltransferase 1 (GPT1, YBL011W, P32784); Glycerol-3-phosphate O-acyltransferase 2 (GPT2, YKR067W, P36148); Lysophospholipid acyltransferase (ALE1, YOR175C, Q08548); CDP-diacylglycerol--glycerol-3-phosphate 3-phosphatidyltransferase (PGS1, YCL004W, P25578); Phosphatidate cytidylyltransferase (CDS1, YBR029C, P38221); Cardiolipin synthase (CRD1, YDL142C, Q07560); Lipase 5 (TGL5, YOR081C, Q12043); Lipase 4 (TGL4, YKR089C, P36165); Phosphatidylglycerophosphatase GEP4, mitochondrial (GEP4, YHR100C, P38812); Taz1p (N1NWI7); Cld1p (N1P9W4); Mitochondrial distribution and morphology protein 35 (MDM35, YKL053C-A, O60200); Mitochondrial distribution and morphology protein 10 (MDM10, YAL010C, P18409); Maintenance of mitochondrial morphology protein 1 (MMM1, YLL006W, P41800); Mitochondrial distribution and morphology protein 34 (MDM34, YGL219C, P53083); Phosphatidate cytidylyltransferase, mitochondrial (TAM41, YGR046W, P53230); Protein UPS1, mitochondrial (UPS1, YLR193C, Q05776); Lysophosphatidic acid:oleoyl-CoA acyltransferase 1 (LOA1, YPR139C, Q06508); Mitochondrial distribution and morphology protein 12 (MDM12, YOL009C, Q92328)

Metabolites:
Coenzyme A; Glycerol 3-phosphate; Pyrophosphate; LPA(16:0/0:0); Cytidine triphosphate; Palmityl-CoA; Dihydroxyacetone phosphate; Cytidine monophosphate; NADPH; NADP; hexadec-2-enoyl-CoA; palmitoyl-CoA; hydron; water; phosphate; PA(16:0/16:1(9Z)); CL(14:1(11Z)/14:1(9Z)/18:1(11Z)/22:1(9Z)); 1-MLCL(0:0/16:0/16:0/16:0); 2-MLCL(16:0/16:0/16:0/0:0); CDP-DG(14:1(11Z)/14:1(9Z)); CDP-DG(18:1(11Z)/22:1(9Z)); PA(14:1(11Z)/14:1(9Z)); PGP(16:0/16:0); PG(16:0/16:0); Glycerone phosphate